AGORA2 Salmonella enterica subsp enterica serovar Enteritidis str 08 0128: Pyruvate metabolism
Organism: Salmonella enterica subsp enterica serovar Enteritidis str 08 0128
24 reactions and 33 genes.

1. aldehyde dehydrogenase (aminoacetaldehyde, nad[c]) (AACGLYDH), EC 1.2.1.3
   Aminoacetaldehyde + H2O + NAD+ <-> Glycine + 2 H+ + NADH  (cytosol)
   Genes: YS5_RS0108005

2. 2-Oxogluterate synthase (AKGS), EC 1.2.4.2, 1.8.1.4, 2.3.1.61
   CO2 + NADH + Succinyl-CoA -> 2-Oxoglutarate + CoA + NAD+  (cytosol)
   Genes: YS5_RS0108445 or YS5_RS0108440

3. alcohol dehydrogenase (glycerol) (ALCD19), EC 1.1.1.1
   D-Glyceraldehyde + H+ + NADH <-> Glycerol + NAD+  (cytosol)
   Genes: YS5_RS0101330 or YS5_RS0102420 or YS5_RS0112375

4. Lactaldehyde Dehydrogenase (LCADi), EC 1.2.1.22
   H2O + (S)-lactaldehyde + NAD+ -> 2 H+ + L-lactate + NADH  (cytosol)
   Genes: YS5_RS0106335 or YS5_RS0119440

5. L-Lactate dehydrogenase, irreversible (L_LACD)
   2 Ferricytochrome c + L-lactate -> 2 Ferrocytochrome C + 2 H+ + Pyruvate  (cytosol)
   Genes: YS5_RS0106405

6. D-Lactate Dehydrogenase (LDH_D), EC 1.1.1.28
   D-lactate + NAD+ <-> H+ + NADH + Pyruvate  (cytosol)
   Genes: YS5_RS0110120 or YS5_RS0101980

7. pyruvate formate lyase (PFL), EC 2.3.1.54
   CoA + Pyruvate -> Acetyl-CoA + Formate  (cytosol)
   Genes: (YS5_RS0120105 or YS5_RS0119060 or YS5_RS0120945 or YS5_RS0117450) or (YS5_RS0120110 or YS5_RS0119055 or YS5_RS0117435)

8. acetaldehyde dehydrogenase (acetylating) (ACALD), EC 1.2.1.10
   Acetaldehyde + CoA + NAD+ <-> Acetyl-CoA + H+ + NADH  (cytosol)
   Genes: YS5_RS0117240 or YS5_RS0101330

9. Acetyl-CoA:carbon-dioxide ligase (ADP-forming) (ACCOACL), EC 6.4.1.2
   Acetyl-CoA + Carboxybiotin-carboxyl-carrier protein -> Holocarboxylase (biotin covalent bound to Lys residue of apoC) + Malonyl-CoA  (cytosol)
   Genes: YS5_RS0113560 and YS5_RS0115055

10. Pyruvate-flavodoxin oxidoreductase (EC 1.2.7.-) (POR4), EC 1.2.7.1
   Acetyl-CoA + CO2 + Reduced ferredoxin <-> CoA + Oxidized ferredoxin + H+ + Pyruvate  (cytosol)
   Genes: YS5_RS0101960

11. pyruvate oxidase (POX), EC 1.2.2.2
   H2O + Pyruvate + Ubiquinone-8 -> Acetate + CO2 + Ubiquinol-8  (cytosol)
   Genes: YS5_RS0120385

12. acetate kinase (ACKr), EC 2.7.2.1
   Acetate + ATP <-> Acetyl phosphate + ADP  (cytosol)
   Genes: YS5_RS0120940 or YS5_RS0114900

13. acylphosphatase (2) (ACYP_2), EC 3.6.1.7
   Acetyl phosphate + H2O -> Acetate + H+ + phosphate  (cytosol)
   Genes: YS5_RS0117800

14. phosphotransacetylase (PTAr), EC 2.3.1.8
   Acetyl-CoA + phosphate <-> Acetyl phosphate + CoA  (cytosol)
   Genes: YS5_RS0114905

15. pyruvate decarboxylase (PYRDC), EC 4.1.1.1
   H+ + Pyruvate -> Acetaldehyde + CO2  (cytosol)
   Genes: YS5_RS0115290

16. L-Lactate dehydrogenase (ubiquinone) (L_LACD2), EC 1.1.2.3
   L-lactate + Ubiquinone-8 -> Pyruvate + Ubiquinol-8  (cytosol)
   Genes: YS5_RS0106405

17. L-Lactate dehydrogenase (menaquinone) (L_LACD3), EC 1.1.2.3
   L-lactate + Menaquinone 8 -> Menaquinol 8 + Pyruvate  (cytosol)
   Genes: YS5_RS0106405

18. Malic Enzyme (NADP) (ME2), EC 1.1.1.40
   L-malate + NADP+ -> CO2 + NADPH + Pyruvate  (cytosol)
   Genes: YS5_RS0117200

19. Methylglyoxal Synthase (MGSA), EC 4.2.3.3
   Dihydroxyacetone phosphate -> methylglyoxal + phosphate  (cytosol)
   Genes: YS5_RS0117765

20. Lactoylglutathione Lyase (LGTHL), EC 4.4.1.5
   Reduced glutathione + methylglyoxal -> (R)-S-lactoylglutathionate(1-)  (cytosol)
   Genes: YS5_RS0103080

21. Hydroxyacylglutathione Hydrolase (GLYOX), EC 3.1.2.6
   H2O + (R)-S-lactoylglutathionate(1-) -> Reduced glutathione + H+ + D-lactate  (cytosol)
   Genes: YS5_RS0116505

22. D-Lactate dehydrogenase irreversible (D_LACD), EC 1.1.2.4, 1.1.2.5
   2 Ferricytochrome c + D-lactate -> 2 Ferrocytochrome C + 2 H+ + Pyruvate  (cytosol)
   Genes: YS5_RS0110120 or YS5_RS0101980

23. D-lactate dehydrogenase (LDH_D2), EC 1.1.2.4
   D-lactate + Ubiquinone-8 -> Pyruvate + Ubiquinol-8  (cytosol)
   Genes: YS5_RS0110120 or YS5_RS0101980

24. phosphoenolpyruvate carboxylase, reversible (PPCr), EC 4.1.1.31
   H+ + Oxaloacetate + phosphate <-> CO2 + H2O + Phosphoenolpyruvate  (cytosol)
   Genes: YS5_RS0119035

Genes: YS5_RS0108005, YS5_RS0117240, YS5_RS0101330, YS5_RS0113560, YS5_RS0115055, YS5_RS0120940, YS5_RS0114900, YS5_RS0117800, YS5_RS0108445, YS5_RS0108440, YS5_RS0102420, YS5_RS0112375, YS5_RS0110120, YS5_RS0101980, YS5_RS0116505, YS5_RS0106335, YS5_RS0119440, YS5_RS0103080, YS5_RS0106405, YS5_RS0117200, YS5_RS0117765, YS5_RS0120105, YS5_RS0119060, YS5_RS0120945, YS5_RS0117450, YS5_RS0120110, YS5_RS0119055, YS5_RS0117435, YS5_RS0101960, YS5_RS0120385, YS5_RS0119035, YS5_RS0114905, YS5_RS0115290